HOP92 (SysBioChalmers/EnzymeConstrained_humanModels): Fatty acid biosynthesis (odd-chain)
Organism: Homo sapiens
29 reactions and 1 gene.

1. HMR_2227, EC 2.3.1.85
   [ACP] + propanoyl-CoA → CoA + propanoyl-[ACP]  (cytosol)
   Genes: FASN

2. HMR_2228, EC 2.3.1.85
   H+ + malonyl-[ACP] + propanoyl-[ACP] → [ACP] + 3-oxopentanoyl-[ACP] + CO2  (cytosol)
   Genes: FASN

3. HMR_2229, EC 2.3.1.85
   3-oxopentanoyl-[ACP] + H+ + NADPH → 3-hydroxypentanoyl-[ACP] + NADP+  (cytosol)
   Genes: FASN

4. HMR_2230, EC 2.3.1.85
   3-hydroxypentanoyl-[ACP] → (2E)-pentenoyl-[ACP] + H2O  (cytosol)
   Genes: FASN

5. HMR_2231, EC 2.3.1.85
   (2E)-pentenoyl-[ACP] + H+ + NADPH → NADP+ + pentanoyl-[ACP]  (cytosol)
   Genes: FASN

6. HMR_2232, EC 2.3.1.85
   H+ + malonyl-[ACP] + pentanoyl-[ACP] → [ACP] + 3-oxoheptanoyl-[ACP] + CO2  (cytosol)
   Genes: FASN

7. HMR_2233, EC 2.3.1.85
   3-oxoheptanoyl-[ACP] + H+ + NADPH → 3-hydroxyheptanoyl-[ACP] + NADP+  (cytosol)
   Genes: FASN

8. HMR_2234, EC 2.3.1.85
   3-hydroxyheptanoyl-[ACP] → (2E)-heptenoyl-[ACP] + H2O  (cytosol)
   Genes: FASN

9. HMR_2235, EC 2.3.1.85
   (2E)-heptenoyl-[ACP] + H+ + NADPH → heptanoyl-[ACP] + NADP+  (cytosol)
   Genes: FASN

10. HMR_2236, EC 2.3.1.85
   H+ + heptanoyl-[ACP] + malonyl-[ACP] → [ACP] + 3-oxononanoyl-[ACP] + CO2  (cytosol)
   Genes: FASN

11. HMR_2237, EC 2.3.1.85
   3-oxononanoyl-[ACP] + H+ + NADPH → 3-hydroxynonanoyl-[ACP] + NADP+  (cytosol)
   Genes: FASN

12. HMR_2238, EC 2.3.1.85
   3-hydroxynonanoyl-[ACP] → (2E)-nonenoyl-[ACP] + H2O  (cytosol)
   Genes: FASN

13. HMR_2239, EC 2.3.1.85
   (2E)-nonenoyl-[ACP] + H+ + NADPH → NADP+ + nonanoyl-[ACP]  (cytosol)
   Genes: FASN

14. HMR_2240, EC 2.3.1.85
   H+ + malonyl-[ACP] + nonanoyl-[ACP] → [ACP] + 3-oxoundecanoyl-[ACP] + CO2  (cytosol)
   Genes: FASN

15. HMR_2241, EC 2.3.1.85
   3-oxoundecanoyl-[ACP] + H+ + NADPH → 3-hydroxyundecanoyl-[ACP] + NADP+  (cytosol)
   Genes: FASN

16. HMR_2242, EC 2.3.1.85
   3-hydroxyundecanoyl-[ACP] → (2E)-undecenoyl-[ACP] + H2O  (cytosol)
   Genes: FASN

17. HMR_2243, EC 2.3.1.85
   (2E)-undecenoyl-[ACP] + H+ + NADPH → NADP+ + undecanoyl-[ACP]  (cytosol)
   Genes: FASN

18. HMR_2244, EC 2.3.1.85
   H+ + malonyl-[ACP] + undecanoyl-[ACP] → [ACP] + 3-oxotridecanoyl-[ACP] + CO2  (cytosol)
   Genes: FASN

19. HMR_2245, EC 2.3.1.85
   3-oxotridecanoyl-[ACP] + H+ + NADPH → 3-hydroxytridecanoyl-[ACP] + NADP+  (cytosol)
   Genes: FASN

20. HMR_2246, EC 2.3.1.85
   3-hydroxytridecanoyl-[ACP] → (2E)-tridecenoyl-[ACP] + H2O  (cytosol)
   Genes: FASN

21. HMR_2247, EC 2.3.1.85
   (2E)-tridecenoyl-[ACP] + H+ + NADPH → NADP+ + tridecanoyl-[ACP]  (cytosol)
   Genes: FASN

22. HMR_2249, EC 2.3.1.85
   H+ + malonyl-[ACP] + tridecanoyl-[ACP] → [ACP] + 3-oxopentadecanoyl-[ACP] + CO2  (cytosol)
   Genes: FASN

23. HMR_2250, EC 2.3.1.85
   3-oxopentadecanoyl-[ACP] + H+ + NADPH → 3-hydroxypentadecanoyl-[ACP] + NADP+  (cytosol)
   Genes: FASN

24. HMR_2251, EC 2.3.1.85
   3-hydroxypentadecanoyl-[ACP] → (2E)-pentadecenoyl-[ACP] + H2O  (cytosol)
   Genes: FASN

25. HMR_2252, EC 2.3.1.85
   (2E)-pentadecenoyl-[ACP] + H+ + NADPH → NADP+ + pentadecanoyl-[ACP]  (cytosol)
   Genes: FASN

26. HMR_2254, EC 2.3.1.85
   H+ + malonyl-[ACP] + pentadecanoyl-[ACP] → [ACP] + 3-oxoheptadecanoyl-[ACP] + CO2  (cytosol)
   Genes: FASN

27. HMR_2255, EC 2.3.1.85
   3-oxoheptadecanoyl-[ACP] + H+ + NADPH → 3-hydroxyheptadecanoyl-[ACP] + NADP+  (cytosol)
   Genes: FASN

28. HMR_2256, EC 2.3.1.85
   3-hydroxyheptadecanoyl-[ACP] → (2E)-heptadecenoyl-[ACP] + H2O  (cytosol)
   Genes: FASN

29. HMR_2257, EC 2.3.1.85
   (2E)-heptadecenoyl-[ACP] + H+ + NADPH → heptadecanoyl-[ACP] + NADP+  (cytosol)
   Genes: FASN